One subsystem of AGORA2 Lactobacillus casei A2 362, a genome-scale metabolic model of Lactobacillus casei A2 362, version 2.01: 24 reactions and 45 genes.
Reactions are grouped by the subsystem they have in other AGORA2 strains.

reaction | equation | compartment | EC | gene rule | PMID
aldehyde dehydrogenase (aminoacetaldehyde, nad[c]) | Aminoacetaldehyde + H2O + NAD+ <-> Glycine + 2 H+ + NADH | cytoplasm | 1.2.1.3 | WP_003580910.1 | -
Acyl-CoA hydrolase | Acyl coenzyme A + H2O <-> R total + CoA + 2 H+ | cytoplasm | - | LCA2362_RS0108425 | -
(R)-Acetoin racemase | (R)-Acetoin <-> (S)-Acetoin | cytoplasm | - | WP_003564711.1 or LCA2362_RS0105465 | -
alcohol dehydrogenase (glycerol) | D-Glyceraldehyde + H+ + NADH <-> Glycerol + NAD+ | cytoplasm | 1.1.1.1 | LCA2362_RS0111565 or WP_003577982.1 or LCA2362_RS0100835 | -
alcohol dehydrogenase (butanol) | butanol + NAD+ <-> Butanal + H+ + NADH | cytoplasm | 1.1.1.- | (WP_003575944.1 or LCA2362_RS0110665) and unknown gene | -
Dihydroxyacetone phosphotransferase | glycerone + Phosphoenolpyruvate -> Dihydroxyacetone phosphate + Pyruvate | cytoplasm | 2.7.1.121 | LCA2362_RS0116240 or LCA2362_RS0112490 or LCA2362_RS0116240 or LCA2362_RS0112490 or LCA2362_RS0116235 or LCA2362_RS0112495 or LCA2362_RS0112500 or LCA2362_RS0116700 | -
2-Hydroxyethylenedicarboxylate carboxy-lyase (pyruvate-forming) | CO2 + Pyruvate <-> enol-Oxaloacetate + H+ | cytoplasm | - | WP_003581415.1 | -
2-aceto-2-hydroxybutanoate synthase | 2-Oxobutanoate + H+ + Pyruvate -> (S)-2-Aceto-2-hydroxybutanoate + CO2 | cytoplasm | 2.2.1.6 | WP_003570709.1 | -
D-Lactate Dehydrogenase | D-lactate + NAD+ <-> H+ + NADH + Pyruvate | cytoplasm | 1.1.1.28 | LCA2362_RS0113610 or LCA2362_RS0105890 or LCA2362_RS0105890 or LCA2362_RS0113610 | -
pyruvate formate lyase | CoA + Pyruvate -> Acetyl-CoA + Formate | cytoplasm | 2.3.1.54 | LCA2362_RS0101730 or LCA2362_RS0101725 | -
acetaldehyde dehydrogenase (acetylating) | Acetaldehyde + CoA + NAD+ <-> Acetyl-CoA + H+ + NADH | cytoplasm | 1.2.1.10 | LCA2362_RS0100835 | -
Acetyl-CoA:carbon-dioxide ligase (ADP-forming) | Acetyl-CoA + Carboxybiotin-carboxyl-carrier protein -> Holocarboxylase (biotin covalent bound to Lys residue of apoC) + Malonyl-CoA | cytoplasm | 6.4.1.2 | LCA2362_RS0110595 and LCA2362_RS0110590 | -
phosphotransacetylase | Acetyl-CoA + phosphate <-> Acetyl phosphate + CoA | cytoplasm | 2.3.1.8 | WP_003578382.1 or LCA2362_RS0109990 | -
acetate kinase | Acetate + ATP <-> Acetyl phosphate + ADP | cytoplasm | 2.7.2.1 | LCA2362_RS0104690 or LCA2362_RS0105940 or WP_003566891.1 or WP_003577378.1 | -
pyruvate oxidase | H2O + Pyruvate + Ubiquinone-8 -> Acetate + CO2 + Ubiquinol-8 | cytoplasm | 1.2.2.2 | LCA2362_RS0112545 | -
pyruvate oxidase | H+ + O2 + phosphate + Pyruvate -> Acetyl phosphate + CO2 + Hydrogen peroxide | cytoplasm | 1.2.3.3 | LCA2362_RS0105820 or WP_003579748.1 or WP_003577806.1 or WP_003580404.1 or LCA2362_RS0103845 | -
D-Lactate dehydrogenase irreversible | 2 Ferricytochrome c + D-lactate -> 2 Ferrocytochrome C + 2 H+ + Pyruvate | cytoplasm | 1.1.2.4, 1.1.2.5 | LCA2362_RS0105890 or LCA2362_RS0113610 | -
Lactaldehyde Dehydrogenase | H2O + (S)-lactaldehyde + NAD+ -> 2 H+ + L-lactate + NADH | cytoplasm | 1.2.1.22 | LCA2362_RS0110960 | -
S lactate acetaldehyde lyase formate forming | L-lactate -> Acetaldehyde + Formate | cytoplasm | - | LCA2362_RS0109780 or LCA2362_RS0112175 | -
L-Lactate dehydrogenase, irreversible | 2 Ferricytochrome c + L-lactate -> 2 Ferrocytochrome C + 2 H+ + Pyruvate | cytoplasm | - | LCA2362_RS0111210 or LCA2362_RS0103440 or WP_003662706.1 or WP_003563599.1 or LCA2362_RS0100160 or LCA2362_RS0108115 | -
L-Lactate dehydrogenase (ubiquinone) | L-lactate + Ubiquinone-8 -> Pyruvate + Ubiquinol-8 | cytoplasm | 1.1.2.3 | LCA2362_RS0100160 or WP_003563599.1 or LCA2362_RS0108115 or LCA2362_RS0111210 or LCA2362_RS0103440 or WP_003662706.1 | -
L-Lactate dehydrogenase (menaquinone) | L-lactate + Menaquinone 8 -> Menaquinol 8 + Pyruvate | cytoplasm | 1.1.2.3 | LCA2362_RS0108115 or LCA2362_RS0100160 or WP_003563599.1 or WP_003662706.1 or LCA2362_RS0103440 or LCA2362_RS0111210 | -
D-lactate dehydrogenase | D-lactate + Ubiquinone-8 -> Pyruvate + Ubiquinol-8 | cytoplasm | 1.1.2.4 | LCA2362_RS0113610 or LCA2362_RS0105890 | -
Malic Enzyme (NADP) | L-malate + NADP+ -> CO2 + NADPH + Pyruvate | cytoplasm | 1.1.1.40 | LCA2362_RS0102200 | -

Genes: WP_003581415.1, WP_003580910.1, LCA2362_RS0100835, LCA2362_RS0110595, LCA2362_RS0110590, WP_003570709.1, LCA2362_RS0104690, LCA2362_RS0105940, WP_003566891.1, WP_003577378.1, LCA2362_RS0108425, WP_003564711.1, LCA2362_RS0105465, LCA2362_RS0111565, WP_003577982.1, WP_003575944.1, LCA2362_RS0110665, LCA2362_RS0116240, LCA2362_RS0112490, LCA2362_RS0116235, LCA2362_RS0112495, LCA2362_RS0112500, LCA2362_RS0116700, LCA2362_RS0105890, LCA2362_RS0113610, LCA2362_RS0109780, LCA2362_RS0112175, LCA2362_RS0110960, LCA2362_RS0111210, LCA2362_RS0103440, WP_003662706.1, WP_003563599.1, LCA2362_RS0100160, LCA2362_RS0108115, LCA2362_RS0102200, LCA2362_RS0101730, LCA2362_RS0101725, LCA2362_RS0112545, WP_003578382.1, LCA2362_RS0109990, LCA2362_RS0105820, WP_003579748.1, WP_003577806.1, WP_003580404.1, LCA2362_RS0103845

Subsystem: Pyruvate metabolism